One subsystem of AA3 (Toepfer-Lab/C7-maize-syncom), a genome-scale metabolic model of an organism or community that the file does not name: 28 reactions and 7 genes.
The model file names no subsystems; reactions are grouped by the subsystem or pathway that their identifiers have in BiGG, VMH, KEGG or MetaCyc, so a group may be only a fragment of its pathway.

- (S)-2-Acetolactate => 2-Oxo-3-hydroxyisovalerate in the cytosol. 2-Acetolactate methylmutase, encoded by WP_079236387.1.
- (R)-2,3-Dihydroxy-3-methylbutanoate + NADP+ <=> 2-Oxo-3-hydroxyisovalerate + H+ + NADPH in the cytosol. (R)-2,3-Dihydroxy-3-methylbutanoate:NADP+ oxidoreductase, encoded by WP_079236387.1.
- Gly asn L + H2O <=> L-Asparagine + Glycine in the cytosol. Aminopeptidase, encoded by WP_079238443.1.
- Gly asp L + H2O <=> L-Aspartate + Glycine in the cytosol. Aminopeptidase, encoded by WP_079238443.1.
- Ala L asp L + H2O <=> L-Alanine + L-Aspartate in the cytosol. Aminopeptidase, encoded by WP_079238443.1.
- L-Alanine + H2O + NAD+ => H+ + NADH + Ammonium + Pyruvate in the cytosol. L-alanine dehydrogenase (EC 1.4.1.1), encoded by WP_079236720.1.
- Ala-Gln + H2O <=> L-Alanine + L-Glutamine in the cytosol. Aminopeptidase, encoded by WP_079238443.1.
- H2O + H+ + Met L ala L C8H16N2O3S <=> L-Alanine + L-Methionine in the cytosol. Aminopeptidase, encoded by WP_079238443.1.
- Ala-L-Thr-L + H2O <=> L-Alanine + L-Threonine in the cytosol. Aminopeptidase, encoded by WP_079238443.1.
- L-alanylglycine + H2O <=> L-Alanine + Glycine in the cytosol. Aminopeptidase, encoded by WP_079238443.1.
- Ala L glu L + H2O <=> L-Alanine + L-Glutamate in the cytosol. Aminopeptidase, encoded by WP_079238443.1.
- Ala-Leu + H2O <=> L-Alanine + L-Leucine in the cytosol. Aminopeptidase, encoded by WP_079238443.1.
- Ala-His + H2O <=> L-Alanine + L-Histidine in the cytosol. Aminopeptidase, encoded by WP_079238443.1.
- Gly-Leu + H2O <=> Glycine + L-Leucine + H+ in the cytosol. Gly-Leu aminopeptidase, encoded by WP_079238443.1.
- Gly-Gln + H2O <=> L-Glutamine + Glycine in the cytosol. Aminopeptidase, encoded by WP_079238443.1.
- Glyceraldehyde 3-phosphate + L-Glutamine + Alpha-D-Ribose 5-phosphate => L-Glutamate + 3 H2O + H+ + Phosphate + Pyridoxal 5'-phosphate in the cytosol. Pyridoxal-5-phosphate synthase, encoded by WP_079236024.1 and WP_099051967.1.
- Gly glu L + H2O <=> L-Glutamate + Glycine in the cytosol. Aminopeptidase, encoded by WP_079238443.1.
- N2-Acetyl-L-ornithine + L-Glutamate <=> N-Acetyl-L-glutamate + Ornithine in the cytosol. Ornithine transacetylase (EC 2.3.1.35), encoded by WP_079237156.1.
- Gly-Met + H2O <=> Glycine + L-Methionine in the cytosol. Aminopeptidase, encoded by WP_079238443.1.
- Gly-Cys + H2O <=> L-Cysteine + Glycine + H+ in the cytosol. Gly-Cys aminopeptidase, encoded by WP_079238443.1.
- Gly-Phe + H2O <=> Glycine + L-Phenylalanine + H+ in the cytosol. Gly-Phe aminopeptidase, encoded by WP_079238443.1.
- Gly-Tyr + H2O <=> Glycine + L-Tyrosine + H+ in the cytosol. Gly-Try aminopeptidase, encoded by WP_079238443.1.
- Gly pro L C7H12N2O3 + H2O => Glycine + H+ + L-Proline in the cytosol. Aminopeptidase, encoded by WP_079238443.1.
- H2O + Proline-histidine-glutamine tripeptide => L-Glutamate + L-Histidine + L-Proline in the cytosol. Aminopeptidase, encoded by WP_079238443.1.
- H2O + Lysine-glutamine-glycine tripeptide => L-Glutamate + Glycine + L-Lysine in the cytosol. Aminopeptidase, encoded by WP_079238443.1.
- Glycine-glycine-glutamine tripeptide + H2O => L-Glutamine + 2 Glycine in the cytosol. Aminopeptidase, encoded by WP_079238443.1.
- H2O + Serine-glutamine-glycine tripeptide => L-Glutamate + Glycine + L-Serine in the cytosol. Aminopeptidase, encoded by WP_079238443.1.
- L-Glutamate 5-semialdehyde + H2O + NAD+ => L-Glutamate + 2 H+ + NADH in the cytosol. PUTA3 (EC 1.2.1.88, 1.5.1.12), encoded by WP_079237705.1.

Genes: WP_079236387.1, WP_079236720.1, WP_079238443.1, WP_079237156.1, WP_079236024.1, WP_099051967.1, WP_079237705.1

Subsystem: Amino Acid Metabolism